AGORA2 Bacillus cereus VD140: CoA synthesis
Organism: Bacillus cereus VD140
12 reactions and 15 genes.

1. acyl-carrier protein synthase, EC 2.7.8.7
   apoprotein + Coenzyme A -> acyl carrier protein + proton + adenosine 3,5-bismonophosphate(4-)  (cytosol)
   Genes: IIY_RS28720

2. ATP:Pantothenate 4-Phosphotransferase, EC 2.7.1.33
   ATP + pantetheine <-> ADP + proton + Pantetheine 4-phosphate  (cytosol)
   Genes: 1053235.3.3132_8.peg or 1053235.3.55_9.peg

3. Phosphopantetheine Adenylyltransferase (Ec 2.7.7.3)
   ATP + proton + Pantetheine 4-phosphate -> Dephospho-CoA + Diphosphate  (cytosol)
   Genes: 1053235.3.384_16.peg or 1053235.3.4237_15.peg

4. Dephospho Coenzyme A Kinase, EC 2.7.1.24
   ATP + Dephospho-CoA -> ADP + Coenzyme A + proton  (cytosol)
   Genes: 1053235.3.4893_12.peg

5. 2 dehydropantoate formaldehyde lyase 3 methyl 2 oxobutanoate forming
   2-Dehydropantoate <-> 3-methyl-2-oxobutanoate + formaldehyde  (cytosol)
   Genes: IIY_RS00155

6. 3-methyl-2-oxobutanoate hydroxymethyltransferase, EC 2.1.2.11
   3-methyl-2-oxobutanoate + Water + 5,10-Methylenetetrahydrofolate -> 2-Dehydropantoate + 5,6,7,8-Tetrahydrofolate  (cytosol)
   Genes: 1053235.3.1535.peg

7. 2-dehydropantoate 2-reductase, EC 1.1.1.169
   2-Dehydropantoate + proton + Nicotinamide adenine dinucleotide phosphate - reduced -> Nicotinamide adenine dinucleotide phosphate + (R)-Pantoate  (cytosol)
   Genes: 1053235.3.1808.peg or 1053235.3.4228.peg

8. pantothenate synthase, EC 6.3.2.1
   beta-alanine + ATP + (R)-Pantoate -> AMP + proton + (R)-Pantothenate + Diphosphate  (cytosol)
   Genes: 1053235.3.1536.peg

9. Pantothenate Kinase, EC 2.7.1.33
   ATP + (R)-Pantothenate -> D-4-Phosphopantothenate + ADP + proton  (cytosol)
   Genes: 1053235.3.3132_8.peg or 1053235.3.55_9.peg

10. Phosphopantothenate-Cysteine Ligase, EC 6.3.2.-, 6.3.2.5
   D-4-Phosphopantothenate + ATP + L-cysteine -> N-((R)-4-Phosphopantothenoyl)-L-cysteine + AMP + proton + Diphosphate  (cytosol)
   Genes: IIY_RS19470 or IIY_RS14455

11. Phosphopantothenoylcysteine Decarboxylase, EC 4.1.1.36
   N-((R)-4-Phosphopantothenoyl)-L-cysteine + proton -> Carbon dioxide + Pantetheine 4-phosphate  (cytosol)
   Genes: 1053235.3.4178.peg

12. (R)-4-Phosphopantothenate:L-Cysteine Ligase Ec:6.3.2.5
   D-4-Phosphopantothenate + CTP + L-cysteine -> N-((R)-4-Phosphopantothenoyl)-L-cysteine + CMP + proton + Diphosphate  (cytosol)
   Genes: 1053235.3.3155.peg or 1053235.3.4178.peg

Genes: IIY_RS00155, IIY_RS28720, 1053235.3.4893_12.peg, 1053235.3.1808.peg, 1053235.3.4228.peg, 1053235.3.1535.peg, 1053235.3.1536.peg, 1053235.3.3132_8.peg, 1053235.3.55_9.peg, 1053235.3.4178.peg, IIY_RS19470, IIY_RS14455, 1053235.3.384_16.peg, 1053235.3.4237_15.peg, 1053235.3.3155.peg